MGYG000316747.gff (ParkinsonLab/ChickenGIT_modeling): adenine and adenosine salvage I
Organism: an organism or community that the file does not name
4 reactions and 1 gene.

- PRPP + Adenine → H+ + AMP + PPi in the cytosol. AMP:diphosphate phospho-D-ribosyltransferase (EC 2.4.2.8), encoded by MGYG000316747_18_17441_16908.
- PRPP + Guanine → H+ + PPi + GMP in the cytosol. GMP:diphosphate 5-phospho-alpha-D-ribosyltransferase (EC 2.4.2.8), encoded by MGYG000316747_18_17441_16908.
- PRPP + 5-Amino-4-imidazolecarboxyamide → H+ + PPi + AICAR in the cytosol. 1-(5'-Phosphoribosyl)-5-amino-4-imidazolecarboxamide:pyrophosphate phosphoribosyltransferase (EC 2.4.2.7), no gene assigned.
- H+ + PPi + AICAR ⇌ PRPP + C04051 in the cytosol. adenine phosphoribosyltransferase (EC 2.4.2.7), no gene assigned.